948102.3 (emmamglass/ProbioticsAndWomensHealth): Tetracycline biosynthesis
Organism: Mycobacteroides franklinii
3 reactions and 3 genes.
The model file names no subsystems; reactions are grouped by the subsystem or pathway that their identifiers have in BiGG, VMH, KEGG or MetaCyc, so a group may be only a fragment of its pathway.
Identifiers like kau:B6264_18485 are KEGG genes, often of other species, which seem to stand in for this genome's matching genes.

- 6-Methylpretetramide + NADPH + O2 + H+ -> 4-Hydroxy-6-methylpretetramide + H2O + NADP in the cytosol. 6-methylpretetramide,NADPH:oxygen oxidoreductase (4-hydroxylating) (EC 1.14.-.-, 1.14.13.232), encoded by kau:B6264_18485 or spri:SPRI_0276.
- (1S,4aS,11R,12R,12aR)-3-carbamoyl-1-(dimethylazaniumyl)-4a,7,11,12-tetrahydroxy-11-methyl-4,5,6-trioxo-1,4,4a,5,6,11,12,12a-octahydrotetracen-2-olate + NADPH + H+ <-> Oxytetracycline + NADP in the cytosol. R09192, encoded by kau:B6264_18540.
- 12-Dehydrotetracycline + NADPH + H+ <-> Tetracycline + NADP in the cytosol. rxn03758, encoded by kau:B6264_18540.